The Consensus Genome-Scale Metabolic Model of Yeast (hongzhonglu/digital_cell_course): Transport [vm, ce]
Organism: Saccharomyces cerevisiae S288C
8 reactions.

reaction | equation | compartment | EC | gene rule | PMID
1-phosphatidyl-1D-myo-inositol 3,5-bisphosphate (1-16:0, 2-16:1) transport, vacuolar membrane-cell envelope | 1-phosphatidyl-1D-myo-inositol 3,5-bisphosphate (1-16:0, 2-16:1) [vacuolar membrane] <=> 1-phosphatidyl-1D-myo-inositol 3,5-bisphosphate (1-16:0, 2-16:1) [cell envelope] | several | - | - | -
1-phosphatidyl-1D-myo-inositol 3,5-bisphosphate (1-16:1, 2-16:1) transport, vacuolar membrane-cell envelope | 1-phosphatidyl-1D-myo-inositol 3,5-bisphosphate (1-16:1, 2-16:1) [vacuolar membrane] <=> 1-phosphatidyl-1D-myo-inositol 3,5-bisphosphate (1-16:1, 2-16:1) [cell envelope] | several | - | - | -
1-phosphatidyl-1D-myo-inositol 3,5-bisphosphate (1-18:0, 2-16:1) transport, vacuolar membrane-cell envelope | 1-phosphatidyl-1D-myo-inositol 3,5-bisphosphate (1-18:0, 2-16:1) [vacuolar membrane] <=> 1-phosphatidyl-1D-myo-inositol 3,5-bisphosphate (1-18:0, 2-16:1) [cell envelope] | several | - | - | -
1-phosphatidyl-1D-myo-inositol 3,5-bisphosphate (1-18:1, 2-16:1) transport, vacuolar membrane-cell envelope | 1-phosphatidyl-1D-myo-inositol 3,5-bisphosphate (1-18:1, 2-16:1) [vacuolar membrane] <=> 1-phosphatidyl-1D-myo-inositol 3,5-bisphosphate (1-18:1, 2-16:1) [cell envelope] | several | - | - | -
1-phosphatidyl-1D-myo-inositol 3,5-bisphosphate (1-16:0, 2-18:1) transport, vacuolar membrane-cell envelope | 1-phosphatidyl-1D-myo-inositol 3,5-bisphosphate (1-16:0, 2-18:1) [vacuolar membrane] <=> 1-phosphatidyl-1D-myo-inositol 3,5-bisphosphate (1-16:0, 2-18:1) [cell envelope] | several | - | - | -
1-phosphatidyl-1D-myo-inositol 3,5-bisphosphate (1-16:1, 2-18:1) transport, vacuolar membrane-cell envelope | 1-phosphatidyl-1D-myo-inositol 3,5-bisphosphate (1-16:1, 2-18:1) [vacuolar membrane] <=> 1-phosphatidyl-1D-myo-inositol 3,5-bisphosphate (1-16:1, 2-18:1) [cell envelope] | several | - | - | -
1-phosphatidyl-1D-myo-inositol 3,5-bisphosphate (1-18:0, 2-18:1) transport, vacuolar membrane-cell envelope | 1-phosphatidyl-1D-myo-inositol 3,5-bisphosphate (1-18:0, 2-18:1) [vacuolar membrane] <=> 1-phosphatidyl-1D-myo-inositol 3,5-bisphosphate (1-18:0, 2-18:1) [cell envelope] | several | - | - | -
1-phosphatidyl-1D-myo-inositol 3,5-bisphosphate (1-18:1, 2-18:1) transport, vacuolar membrane-cell envelope | 1-phosphatidyl-1D-myo-inositol 3,5-bisphosphate (1-18:1, 2-18:1) [vacuolar membrane] <=> 1-phosphatidyl-1D-myo-inositol 3,5-bisphosphate (1-18:1, 2-18:1) [cell envelope] | several | - | - | -